Pathway: Biosynthesis of secondary metabolites - Bartonella sp. JB15 (part 1 of 2)
KEGG pathway bart01110
Organism: Bartonella sp. JB15 (Prokaryotes > Bacteria > Alphaproteobacteria > Bartonella)
Projected from a reference pathway through KEGG orthologs, so not all of it need apply to this organism.
Class: Pathway map

Riboflavin biosynthesis, plants and bacteria, GTP => riboflavin/FMN/FAD (module M00125, partly present):
Step 1: GTP <=> 2,5-Diamino-6-(5-phospho-D-ribosylamino)pyrimidin-4(3H)-one. GTP + 4 H2O <=> Formate + 2,5-Diamino-6-(5-phospho-D-ribosylamino)pyrimidin-4(3H)-one + 2 Orthophosphate (R00425, EC 3.5.4.25). Catalysed by 3,4-dihydroxy 2-butanone 4-phosphate synthase / GTP cyclohydrolase II: BJB15x_002820.
Step 2: 2,5-Diamino-6-(5-phospho-D-ribosylamino)pyrimidin-4(3H)-one <=> 5-Amino-6-(5'-phosphoribosylamino)uracil. 2,5-Diamino-6-(5-phospho-D-ribosylamino)pyrimidin-4(3H)-one + H2O <=> 5-Amino-6-(5'-phosphoribosylamino)uracil + Ammonia (R03459, EC 3.5.4.26). Catalysed by diaminohydroxyphosphoribosylaminopyrimidine deaminase / 5-amino-6-(5-phosphoribosylamino)uracil reductase: BJB15x_006790.
Step 3: 5-Amino-6-(5'-phosphoribosylamino)uracil <=> 5-Amino-6-(5'-phospho-D-ribitylamino)uracil. 5-Amino-6-(5'-phospho-D-ribitylamino)uracil + NADP+ <=> 5-Amino-6-(5'-phosphoribosylamino)uracil + NADPH + H+ (R03458, EC 1.1.1.193). Catalysed by diaminohydroxyphosphoribosylaminopyrimidine deaminase / 5-amino-6-(5-phosphoribosylamino)uracil reductase: BJB15x_006790.
Step 4: 5-Amino-6-(5'-phospho-D-ribitylamino)uracil <=> 5-Amino-6-(1-D-ribitylamino)uracil. Reaction R07280. No gene is listed for this step.
Step 5: New starting compound: D-Ribulose 5-phosphate <=> L-3,4-Dihydroxybutan-2-one 4-phosphate. D-Ribulose 5-phosphate <=> L-3,4-Dihydroxybutan-2-one 4-phosphate + Formate (R07281, EC 4.1.99.12). Catalysed by 3,4-dihydroxy 2-butanone 4-phosphate synthase / GTP cyclohydrolase II: BJB15x_002820.
Step 6: 5-Amino-6-(1-D-ribitylamino)uracil + L-3,4-Dihydroxybutan-2-one 4-phosphate <=> 6,7-Dimethyl-8-(D-ribityl)lumazine. 5-Amino-6-(1-D-ribitylamino)uracil + L-3,4-Dihydroxybutan-2-one 4-phosphate <=> 6,7-Dimethyl-8-(D-ribityl)lumazine + 2 H2O + Orthophosphate (R04457, EC 2.5.1.78). Catalysed by 6,7-dimethyl-8-ribityllumazine synthase: BJB15x_006770.
Step 7: 6,7-Dimethyl-8-(D-ribityl)lumazine <=> Riboflavin. 2 6,7-Dimethyl-8-(D-ribityl)lumazine <=> Riboflavin + 5-Amino-6-(1-D-ribitylamino)uracil (R00066, EC 2.5.1.9). Catalysed by riboflavin synthase: BJB15x_006780.
Step 8: Riboflavin <=> FMN. ATP + Riboflavin <=> ADP + FMN (R00549, EC 2.7.1.26). Catalysed by riboflavin kinase / FMN adenylyltransferase: BJB15x_002970.
Step 9: FMN <=> FAD. ATP + FMN <=> Diphosphate + FAD (R00161, EC 2.7.7.2). Catalysed by riboflavin kinase / FMN adenylyltransferase: BJB15x_002970.

Lysine biosynthesis, DAP aminotransferase pathway, aspartate => lysine (module M00527, partly present):
Step 1: L-Aspartate <=> 4-Phospho-L-aspartate. ATP + L-Aspartate <=> ADP + 4-Phospho-L-aspartate (R00480, EC 2.7.2.4). Catalysed by aspartate kinase: BJB15x_009150.
Step 2: 4-Phospho-L-aspartate <=> L-Aspartate 4-semialdehyde. L-Aspartate 4-semialdehyde + Orthophosphate + NADP+ <=> 4-Phospho-L-aspartate + NADPH + H+ (R02291, EC 1.2.1.11). Catalysed by aspartate-semialdehyde dehydrogenase: BJB15x_003540.
Step 3: L-Aspartate 4-semialdehyde <=> (2S,4S)-4-Hydroxy-2,3,4,5-tetrahydrodipicolinate. L-Aspartate 4-semialdehyde + Pyruvate <=> (2S,4S)-4-Hydroxy-2,3,4,5-tetrahydrodipicolinate + H2O (R10147, EC 4.3.3.7). Catalysed by 4-hydroxy-tetrahydrodipicolinate synthase: BJB15x_003620.
Step 4: (2S,4S)-4-Hydroxy-2,3,4,5-tetrahydrodipicolinate <=> 2,3,4,5-Tetrahydrodipicolinate. 2,3,4,5-Tetrahydrodipicolinate + NAD+ + H2O <=> (2S,4S)-4-Hydroxy-2,3,4,5-tetrahydrodipicolinate + NADH + H+ (R04198, EC 1.17.1.8). Catalysed by 4-hydroxy-tetrahydrodipicolinate reductase: BJB15x_001270. Alternatively: 2,3,4,5-Tetrahydrodipicolinate + NADP+ + H2O <=> (2S,4S)-4-Hydroxy-2,3,4,5-tetrahydrodipicolinate + NADPH + H+ (R04199, EC 1.17.1.8). Catalysed by 4-hydroxy-tetrahydrodipicolinate reductase: BJB15x_001270.
Step 5: 2,3,4,5-Tetrahydrodipicolinate <=> LL-2,6-Diaminoheptanedioate. Reaction R07613. No gene is listed for this step.
Step 6: LL-2,6-Diaminoheptanedioate <=> meso-2,6-Diaminoheptanedioate (R02735, EC 5.1.1.7). Catalysed by diaminopimelate epimerase: BJB15x_012150.
Step 7: meso-2,6-Diaminoheptanedioate <=> L-Lysine. meso-2,6-Diaminoheptanedioate <=> L-Lysine + CO2 (R00451, EC 4.1.1.20). Catalysed by diaminopimelate decarboxylase: BJB15x_011830.

C5 isoprenoid biosynthesis, non-mevalonate pathway (module M00096, partly present):
Step 1: D-Glyceraldehyde 3-phosphate + Pyruvate <=> 1-Deoxy-D-xylulose 5-phosphate. Pyruvate + D-Glyceraldehyde 3-phosphate <=> 1-Deoxy-D-xylulose 5-phosphate + CO2 (R05636, EC 2.2.1.7). Catalysed by 1-deoxy-D-xylulose-5-phosphate synthase: BJB15x_002840.
Step 2: 1-Deoxy-D-xylulose 5-phosphate <=> 2-C-Methyl-D-erythritol 4-phosphate. Reaction R05688. No gene is listed for this step.
Step 3: 2-C-Methyl-D-erythritol 4-phosphate <=> 4-(Cytidine 5'-diphospho)-2-C-methyl-D-erythritol. 2-C-Methyl-D-erythritol 4-phosphate + CTP <=> 4-(Cytidine 5'-diphospho)-2-C-methyl-D-erythritol + Diphosphate (R05633, EC 2.7.7.60). Catalysed by 2-C-methyl-D-erythritol 4-phosphate cytidylyltransferase / 2-C-methyl-D-erythritol 2,4-cyclodiphosphate synthase: BJB15x_004430.
Step 4: 4-(Cytidine 5'-diphospho)-2-C-methyl-D-erythritol <=> 2-Phospho-4-(cytidine 5'-diphospho)-2-C-methyl-D-erythritol. 4-(Cytidine 5'-diphospho)-2-C-methyl-D-erythritol + ATP <=> 2-Phospho-4-(cytidine 5'-diphospho)-2-C-methyl-D-erythritol + ADP (R05634, EC 2.7.1.148). Catalysed by 4-diphosphocytidyl-2-C-methyl-D-erythritol kinase: BJB15x_009030.
Step 5: 2-Phospho-4-(cytidine 5'-diphospho)-2-C-methyl-D-erythritol <=> 2-C-Methyl-D-erythritol 2,4-cyclodiphosphate. 2-Phospho-4-(cytidine 5'-diphospho)-2-C-methyl-D-erythritol <=> 2-C-Methyl-D-erythritol 2,4-cyclodiphosphate + CMP (R05637, EC 4.6.1.12). Catalysed by 2-C-methyl-D-erythritol 4-phosphate cytidylyltransferase / 2-C-methyl-D-erythritol 2,4-cyclodiphosphate synthase: BJB15x_004430.
Step 6: 2-C-Methyl-D-erythritol 2,4-cyclodiphosphate <=> 1-Hydroxy-2-methyl-2-butenyl 4-diphosphate. 2-C-Methyl-D-erythritol 2,4-cyclodiphosphate + 2 Reduced ferredoxin <=> 1-Hydroxy-2-methyl-2-butenyl 4-diphosphate + H2O + 2 Oxidized ferredoxin (R08689, EC 1.17.7.1). Catalysed by (E)-4-hydroxy-3-methylbut-2-enyl-diphosphate synthase: BJB15x_011180. Alternatively: 1-Hydroxy-2-methyl-2-butenyl 4-diphosphate + H2O + Oxidized flavodoxin <=> 2-C-Methyl-D-erythritol 2,4-cyclodiphosphate + Reduced flavodoxin (R10859, EC 1.17.7.3). Catalysed by (E)-4-hydroxy-3-methylbut-2-enyl-diphosphate synthase: BJB15x_011180.
Step 7: 1-Hydroxy-2-methyl-2-butenyl 4-diphosphate <=> Isopentenyl diphosphate. 1-Hydroxy-2-methyl-2-butenyl 4-diphosphate + 2 Reduced ferredoxin + 2 H+ <=> Isopentenyl diphosphate + 2 Oxidized ferredoxin + H2O (R05884, EC 1.17.7.4). Catalysed by 4-hydroxy-3-methylbut-2-en-1-yl diphosphate reductase: BJB15x_002170.
Step 8: Isopentenyl diphosphate <=> Dimethylallyl diphosphate. Reaction R01123. No gene is listed for this step.

Valine/isoleucine biosynthesis, pyruvate => valine / 2-oxobutanoate => isoleucine (module M00019, partly present):
Step 1: Pyruvate <=> (S)-2-Acetolactate. Reaction R00226. No gene is listed for this step.
Step 2: (S)-2-Acetolactate <=> 3-Hydroxy-3-methyl-2-oxobutanoic acid (R05071, EC 1.1.1.86). Catalysed by ketol-acid reductoisomerase: BJB15x_004270.
Step 3: 3-Hydroxy-3-methyl-2-oxobutanoic acid <=> (R)-2,3-Dihydroxy-3-methylbutanoate. (R)-2,3-Dihydroxy-3-methylbutanoate + NADP+ <=> 3-Hydroxy-3-methyl-2-oxobutanoic acid + NADPH + H+ (R04440, EC 1.1.1.86). Catalysed by ketol-acid reductoisomerase: BJB15x_004270.
* Alternative to steps 2-3: (S)-2-Acetolactate => (R)-2,3-Dihydroxy-3-methylbutanoate. (R)-2,3-Dihydroxy-3-methylbutanoate + NADP+ <=> (S)-2-Acetolactate + NADPH + H+ (R04439, EC 1.1.1.86). Catalysed by ketol-acid reductoisomerase: BJB15x_004270.
Step 4: (R)-2,3-Dihydroxy-3-methylbutanoate <=> 3-Methyl-2-oxobutanoic acid. Reaction R04441. No gene is listed for this step.
Step 5: 3-Methyl-2-oxobutanoic acid <=> L-Valine. L-Valine + 2-Oxoglutarate <=> 3-Methyl-2-oxobutanoic acid + L-Glutamate (R01214, EC 2.6.1.42). Catalysed by branched-chain amino acid aminotransferase: BJB15x_005110.
Step 6: New starting compound: 2-Oxobutanoate <=> (S)-2-Aceto-2-hydroxybutanoate. Reaction R08648. No gene is listed for this step.
Step 7: (S)-2-Aceto-2-hydroxybutanoate <=> (R)-3-Hydroxy-3-methyl-2-oxopentanoate (R05069, EC 1.1.1.86). Catalysed by ketol-acid reductoisomerase: BJB15x_004270.
Step 8: (R)-3-Hydroxy-3-methyl-2-oxopentanoate <=> (R)-2,3-Dihydroxy-3-methylpentanoate. (R)-2,3-Dihydroxy-3-methylpentanoate + NADP+ <=> (R)-3-Hydroxy-3-methyl-2-oxopentanoate + NADPH + H+ (R05068, EC 1.1.1.86). Catalysed by ketol-acid reductoisomerase: BJB15x_004270.
Step 9: (R)-2,3-Dihydroxy-3-methylpentanoate <=> (S)-3-Methyl-2-oxopentanoic acid. Reaction R05070. No gene is listed for this step.
Step 10: (S)-3-Methyl-2-oxopentanoic acid <=> L-Isoleucine. L-Isoleucine + 2-Oxoglutarate <=> (S)-3-Methyl-2-oxopentanoic acid + L-Glutamate (R02199, EC 2.6.1.42). Catalysed by branched-chain amino acid aminotransferase: BJB15x_005110.

Ubiquinone biosynthesis, prokaryotes, chorismate (+ polyprenyl-PP) => ubiquinol (module M00117, partly present):
Step 1: Chorismate <=> 4-Hydroxybenzoate. Reaction R01302. No gene is listed for this step.
Step 2: 4-Hydroxybenzoate + all-trans-Polyprenyl diphosphate <=> 4-Hydroxy-3-polyprenylbenzoate. all-trans-Polyprenyl diphosphate + 4-Hydroxybenzoate <=> 4-Hydroxy-3-polyprenylbenzoate + Diphosphate (R05000, EC 2.5.1.39). Catalysed by 4-hydroxybenzoate polyprenyltransferase: BJB15x_002780.
Step 3: 4-Hydroxy-3-polyprenylbenzoate <=> 2-Polyprenylphenol. Reaction R04985. No gene is listed for this step.
Step 4: 2-Polyprenylphenol <=> 2-Polyprenyl-6-hydroxyphenol. Reaction R08768. No gene is listed for this step.
Step 5: 2-Polyprenyl-6-hydroxyphenol <=> 2-Polyprenyl-6-methoxyphenol. 2-Polyprenyl-6-hydroxyphenol + S-Adenosyl-L-methionine <=> 2-Polyprenyl-6-methoxyphenol + S-Adenosyl-L-homocysteine (R08769, EC 2.1.1.222). Catalysed by 2-polyprenyl-6-hydroxyphenyl methylase / 3-demethylubiquinone-9 3-methyltransferase: BJB15x_009140.
Step 6: 2-Polyprenyl-6-methoxyphenol <=> 2-Methoxy-6-all-trans-polyprenyl-1,4-benzoquinol. 2-Polyprenyl-6-methoxyphenol + Oxygen <=> 2-Methoxy-6-all-trans-polyprenyl-1,4-benzoquinol + H2O (R12658, EC 1.14.13.-). Catalysed by 2-octaprenyl-6-methoxyphenol hydroxylase: BJB15x_006160, BJB15x_011430.
Step 7: 2-Methoxy-6-all-trans-polyprenyl-1,4-benzoquinol <=> 5-Methoxy-2-methyl-3-(all-trans-polyprenyl)benzene-1,4-diol. S-Adenosyl-L-methionine + 2-Methoxy-6-all-trans-polyprenyl-1,4-benzoquinol <=> S-Adenosyl-L-homocysteine + 5-Methoxy-2-methyl-3-(all-trans-polyprenyl)benzene-1,4-diol (R09737, EC 2.1.1.201). Catalysed by demethylmenaquinone methyltransferase / 2-methoxy-6-polyprenyl-1,4-benzoquinol methylase: BJB15x_012620.
Step 8: 5-Methoxy-2-methyl-3-(all-trans-polyprenyl)benzene-1,4-diol <=> 3-Demethylubiquinol. Reaction R12067. No gene is listed for this step.
Step 9: 3-Demethylubiquinol <=> Ubiquinol. S-Adenosyl-L-methionine + 3-Demethylubiquinol <=> S-Adenosyl-L-homocysteine + Ubiquinol (R12657, EC 2.1.1.64). Catalysed by 2-polyprenyl-6-hydroxyphenyl methylase / 3-demethylubiquinone-9 3-methyltransferase: BJB15x_009140.

Ornithine-ammonia cycle (module M00978, partly present):
Step 1: Ammonia <=> L-Glutamine. ATP + L-Glutamate + Ammonia <=> ADP + Orthophosphate + L-Glutamine (R00253, EC 6.3.1.2). Catalysed by glutamine synthetase: BJB15x_001060, BJB15x_004940.
Step 2: L-Glutamine <=> Carbamoyl phosphate. 2 ATP + L-Glutamine + HCO3- + H2O <=> 2 ADP + Orthophosphate + L-Glutamate + Carbamoyl phosphate (R00575, EC 6.3.5.5). Catalysed by carbamoyl-phosphate synthase large subunit: BJB15x_002070; carbamoyl-phosphate synthase small subunit: BJB15x_002080.
Step 3: Carbamoyl phosphate <=> L-Citrulline. Carbamoyl phosphate + L-Ornithine <=> Orthophosphate + L-Citrulline (R01398, EC 2.1.3.3). Catalysed by ornithine carbamoyltransferase: BJB15x_013270.
Step 4: L-Citrulline <=> N-(L-Arginino)succinate. ATP + L-Citrulline + L-Aspartate <=> AMP + Diphosphate + N-(L-Arginino)succinate (R01954, EC 6.3.4.5). Catalysed by argininosuccinate synthase: BJB15x_012440.
Step 5: N-(L-Arginino)succinate <=> L-Arginine. N-(L-Arginino)succinate <=> Fumarate + L-Arginine (R01086, EC 4.3.2.1). Catalysed by argininosuccinate lyase: BJB15x_011810.
Step 6: L-Arginine <=> CO2 + Ammonia. Reaction R13308. No gene is listed for this step.

Glyoxylate cycle (module M00012, partly present):
Step 1: Acetyl-CoA + Oxaloacetate <=> Citrate. Citrate + CoA <=> Acetyl-CoA + H2O + Oxaloacetate (R00351, EC 2.3.3.1). Catalysed by citrate synthase: BJB15x_007210.
Step 2: Citrate <=> cis-Aconitate. Citrate <=> cis-Aconitate + H2O (R01325, EC 4.2.1.3). Catalysed by aconitate hydratase A / 2-methylisocitrate dehydratase: BJB15x_013350.
Step 3: cis-Aconitate <=> Isocitrate. Isocitrate <=> cis-Aconitate + H2O (R01900, EC 4.2.1.3). Catalysed by aconitate hydratase A / 2-methylisocitrate dehydratase: BJB15x_013350.
Step 4: Isocitrate <=> Glyoxylate. Reaction R00479. No gene is listed for this step.
Step 5: Acetyl-CoA + Glyoxylate => (S)-Malate. Reaction R00472 or R00473 then R10612. No gene is listed for this step.
Step 6: (S)-Malate <=> Oxaloacetate. (S)-Malate + NAD+ <=> Oxaloacetate + NADH + H+ (R00342, EC 1.1.1.37). Catalysed by malate dehydrogenase: BJB15x_012120.

Pantothenate biosynthesis, valine/L-aspartate => pantothenate (module M00119, partly present):
Step 1: L-Valine <=> 3-Methyl-2-oxobutanoic acid. Reaction R01214 (BJB15x_005110), as in step 5 of module M00019.
Step 2: 3-Methyl-2-oxobutanoic acid <=> 2-Dehydropantoate. 5,10-Methylenetetrahydrofolate + 3-Methyl-2-oxobutanoic acid + H2O <=> Tetrahydrofolate + 2-Dehydropantoate (R01226, EC 2.1.2.11). Catalysed by 3-methyl-2-oxobutanoate hydroxymethyltransferase: BJB15x_003750.
Step 3: 2-Dehydropantoate <=> (R)-Pantoate. Reaction R02472. No gene is listed for this step.
Step 4: New starting compound: L-Aspartate <=> beta-Alanine. Reaction R00489. No gene is listed for this step.
Step 5: (R)-Pantoate + beta-Alanine <=> Pantothenate. ATP + (R)-Pantoate + beta-Alanine <=> AMP + Diphosphate + Pantothenate (R02473, EC 6.3.2.1). Catalysed by pantoate--beta-alanine ligase: BJB15x_003740.

C10-C20 isoprenoid biosynthesis, bacteria (module M00364, partly present):
Step 1: Dimethylallyl diphosphate + Isopentenyl diphosphate <=> Geranyl diphosphate. Dimethylallyl diphosphate + Isopentenyl diphosphate <=> Diphosphate + Geranyl diphosphate (R01658, EC 2.5.1.1). Catalysed by farnesyl diphosphate synthase: BJB15x_011170.
Step 2: Geranyl diphosphate + Isopentenyl diphosphate <=> trans,trans-Farnesyl diphosphate. Geranyl diphosphate + Isopentenyl diphosphate <=> Diphosphate + trans,trans-Farnesyl diphosphate (R02003, EC 2.5.1.10). Catalysed by farnesyl diphosphate synthase: BJB15x_011170.
Step 3: trans,trans-Farnesyl diphosphate + Isopentenyl diphosphate <=> Geranylgeranyl diphosphate. Reaction R02061. No gene is listed for this step.

Further reactions:
* L-Glutamate <=> L-Glutamyl-tRNA(Glu). tRNA(Glu) + L-Glutamate + ATP <=> L-Glutamyl-tRNA(Glu) + Diphosphate + AMP (R05578, EC 6.1.1.17). Catalysed by glutamyl-tRNA synthetase: BJB15x_007110, BJB15x_007200.
* Glycine <=> L-Serine. 5,10-Methylenetetrahydrofolate + Glycine + H2O <=> Tetrahydrofolate + L-Serine (R00945, EC 2.1.2.1). Catalysed by glycine hydroxymethyltransferase: BJB15x_006810.
* Glycine <=> Ammonia. Glycine + Tetrahydrofolate + NAD+ <=> 5,10-Methylenetetrahydrofolate + Ammonia + CO2 + NADH + H+ (R01221, EC 1.4.1.27). Catalysed by glycine cleavage system P protein (glycine dehydrogenase): BJB15x_003590; dihydrolipoyl dehydrogenase: BJB15x_004390, BJB15x_012070; glycine cleavage system T protein (aminomethyltransferase): BJB15x_003570; glycine cleavage system H protein: BJB15x_003580.
* Demethylmenaquinol <=> Menaquinol. Demethylmenaquinol + S-Adenosyl-L-methionine <=> Menaquinol + S-Adenosyl-L-homocysteine (R09736, EC 2.1.1.163). Catalysed by demethylmenaquinone methyltransferase / 2-methoxy-6-polyprenyl-1,4-benzoquinol methylase: BJB15x_012620.
* Anthraniloyl-CoA <=> 2-Methylquinolin-4-ol. Anthraniloyl-CoA + 2 Malonyl-CoA <=> 2-Methylquinolin-4-ol + 3 CO2 + 3 CoA (R12049, EC 2.3.1.-). Catalysed by acyl carrier protein: BJB15x_003980.
* L-Methionine <=> S-Adenosyl-L-methionine. Orthophosphate + Diphosphate + S-Adenosyl-L-methionine <=> ATP + L-Methionine + H2O (R00177, EC 2.5.1.6). Catalysed by S-adenosylmethionine synthetase: BJB15x_000330.
* Shikimate 3-phosphate <=> 5-O-(1-Carboxyvinyl)-3-phosphoshikimate. Phosphoenolpyruvate + Shikimate 3-phosphate <=> Orthophosphate + 5-O-(1-Carboxyvinyl)-3-phosphoshikimate (R03460, EC 2.5.1.19). Catalysed by 3-phosphoshikimate 1-carboxyvinyltransferase: BJB15x_013160.
* Chorismate <=> Prephenate (R01715, EC 5.4.99.5). Catalysed by chorismate mutase: BJB15x_011700.
* Phenylpyruvate <=> L-Phenylalanine. L-Phenylalanine + 2-Oxoglutarate <=> Phenylpyruvate + L-Glutamate (R00694, EC 2.6.1.1). Catalysed by aspartate aminotransferase: BJB15x_002050.
* L-Glutamate + L-Cysteine => gamma-L-Glutamyl-L-cysteine. ATP + L-Glutamate + L-Cysteine <=> ADP + Orthophosphate + gamma-L-Glutamyl-L-cysteine (R00894, EC 6.3.2.2). Catalysed by glutamate---cysteine ligase: BJB15x_001140.
* trans,trans-Farnesyl diphosphate <=> all-trans-Octaprenyl diphosphate. trans,trans-Farnesyl diphosphate + 5 Isopentenyl diphosphate <=> all-trans-Octaprenyl diphosphate + 5 Diphosphate (R09248, EC 2.5.1.90). Catalysed by octaprenyl-diphosphate synthase: BJB15x_009070.
* Acyl-carrier protein + Malonyl-CoA <=> Malonyl-[acyl-carrier protein]. Malonyl-CoA + Acyl-carrier protein <=> CoA + Malonyl-[acyl-carrier protein] (R01626, EC 2.3.1.39). Catalysed by [acyl-carrier-protein] S-malonyltransferase: BJB15x_003960.
* Acetyl-CoA <=> Malonyl-CoA. ATP + Acetyl-CoA + HCO3- <=> ADP + Orthophosphate + Malonyl-CoA (R00742, EC 6.4.1.2). Catalysed by acetyl-CoA carboxylase, biotin carboxylase subunit: BJB15x_006590; acetyl-CoA carboxylase carboxyl transferase subunit alpha: BJB15x_011990; acetyl-CoA carboxylase carboxyl transferase subunit beta: BJB15x_012580; acetyl-CoA carboxylase biotin carboxyl carrier protein: BJB15x_006610.
* Acetaldehyde <=> Acetate. Acetaldehyde + NAD+ + H2O <=> Acetate + NADH + H+ (R00710, EC 1.2.1.3). Catalysed by aldehyde dehydrogenase (NAD+): BJB15x_001000.
* Malonyl-CoA <=> Dodecanoyl-[acyl-carrier protein]. Malonyl-CoA + Acetyl-CoA <=> Dodecanoyl-[acyl-carrier protein] (R11671). Catalysed by 3-oxoacyl-[acyl-carrier protein] reductase: BJB15x_003970; enoyl-[acyl-carrier protein] reductase I: BJB15x_000090, BJB15x_002810; [acyl-carrier-protein] S-malonyltransferase: BJB15x_003960.
* L-Aspartate <=> Oxaloacetate. L-Aspartate + 2-Oxoglutarate <=> Oxaloacetate + L-Glutamate (R00355, EC 2.6.1.1). Catalysed by aspartate aminotransferase: BJB15x_002050.
